EMBL GEMs Prevotella enoeca F0113: Transport, extracellular
Organism: Prevotella enoeca F0113
42 reactions and 10 genes.
The model file names no subsystems; reactions are grouped by the subsystem or pathway that their identifiers have in BiGG, VMH, KEGG or MetaCyc, so a group may be only a fragment of its pathway.

1. Acetaldehyde reversible transport (ACALDt)
   Acetaldehyde [extracellular space] <=> Acetaldehyde [cytosol]
   Genes: none (spontaneous)

2. Adenine transport in via proton symport (ADEt2)
   Adenine [extracellular space] + H+ [extracellular space] => Adenine [cytosol] + H+ [cytosol]
   Genes: WP_025066267.1

3. D arabinose reversible transport (ARAB_Dt)
   D Arabinose [extracellular space] <=> D Arabinose [cytosol]

4. ARGtiDF (ARGt5r)
   L-Arginine [extracellular space] <=> L-Arginine [cytosol]

5. L-asparate transport via proton symport (3 H) (ASPt2_3)
   L-Aspartate [extracellular space] + 3 H+ [extracellular space] => L-Aspartate [cytosol] + 3 H+ [cytosol]
   Genes: WP_060544145.1

6. Benzoate transport (diffusion) (BZt)
   Benzoate [extracellular space] <=> Benzoate [cytosol]
   Genes: none (spontaneous)

7. Choline transport via proton symport (CHLt2)
   Choline [extracellular space] + H+ [extracellular space] <=> Choline [cytosol] + H+ [cytosol]

8. CO2 transporter via diffusion (CO2t)
   CO2 [extracellular space] <=> CO2 [cytosol]
   Genes: none (spontaneous)

9. Deoxyadenosine transport in via proton symport (DADNt2)
   Deoxyadenosine [extracellular space] + H+ [extracellular space] => Deoxyadenosine [cytosol] + H+ [cytosol]
   Genes: WP_025065944.1

10. M-diaminopimelic acid ABC transport (DAPabc)
   ATP [cytosol] + H2O [cytosol] + Meso-2,6-Diaminoheptanedioate [extracellular space] => Meso-2,6-Diaminoheptanedioate [cytosol] + ADP [cytosol] + H+ [cytosol] + Phosphate [cytosol]

11. Deoxycytidine transport in via proton symport (DCYTt2)
   Deoxycytidine [extracellular space] + H+ [extracellular space] => Deoxycytidine [cytosol] + H+ [cytosol]
   Genes: WP_025065944.1

12. Deoxyguanosine transport in via proton symport (DGSNt2)
   Deoxyguanosine [extracellular space] + H+ [extracellular space] => Deoxyguanosine [cytosol] + H+ [cytosol]
   Genes: WP_025065944.1

13. Deoxyinosine transport in via proton symport (DINSt2)
   Deoxyinosine [extracellular space] + H+ [extracellular space] => Deoxyinosine [cytosol] + H+ [cytosol]
   Genes: WP_025065944.1

14. Deoxyuridine transport in via proton symport (DURIt2)
   Deoxyuridine [extracellular space] + H+ [extracellular space] => Deoxyuridine [cytosol] + H+ [cytosol]
   Genes: WP_025065944.1

15. Ethanolamine transport via diffusion  extracellular (ETHAt)
   Ethanolamine [extracellular space] <=> Ethanolamine [cytosol]

16. Ethanol reversible transport (ETOHt)
   Ethanol [extracellular space] <=> Ethanol [cytosol]

17. Formate transport via diffusion (FORt)
   Formate [extracellular space] <=> Formate [cytosol]

18. L-fucose transport via proton symport (FUCt)
   L-Fucose [extracellular space] + H+ [extracellular space] <=> L-Fucose [cytosol] + H+ [cytosol]
   Genes: WP_025065049.1

19. Fumarate transport via proton symport (3 H) (FUMt2_3)
   Fumarate [extracellular space] + 3 H+ [extracellular space] => Fumarate [cytosol] + 3 H+ [cytosol]
   Genes: WP_060544145.1

20. D-glucose transport in via proton symport (GLCt2)
   D-Glucose [extracellular space] + H+ [extracellular space] => D-Glucose [cytosol] + H+ [cytosol]
   Genes: WP_025065407.1

21. Glycolate transport via proton symport, reversible (GLYCLTt2r)
   Glycolate [extracellular space] + H+ [extracellular space] <=> Glycolate [cytosol] + H+ [cytosol]

22. Guanosine transport in via proton symport (GSNt2)
   Guanosine [extracellular space] + H+ [extracellular space] => Guanosine [cytosol] + H+ [cytosol]
   Genes: WP_025065944.1

23. Glutathione transport (GTHRDt2)
   Reduced glutathione [extracellular space] => Reduced glutathione [cytosol]

24. Guanine reversible transport via proton symport (GUAt2r)
   Guanine [extracellular space] + H+ [extracellular space] => Guanine [cytosol] + H+ [cytosol]
   Genes: WP_025066267.1

25. H2O transport via diffusion (H2Ot)
   H2O [extracellular space] <=> H2O [cytosol]
   Genes: WP_025065050.1 (can also be spontaneous)

26. H2St
   Hydrogen sulfide [extracellular space] <=> Hydrogen sulfide [cytosol]
   Genes: none (spontaneous)

27. L-idonate transport via proton symport, reversible (IDONt2r), EC 3.6.3
   H+ [extracellular space] + L-Idonate [extracellular space] <=> H+ [cytosol] + L-Idonate [cytosol]

28. Potassium reversible transport  via proton symport (Kt2r)
   H+ [extracellular space] + Potassium [extracellular space] => H+ [cytosol] + Potassium [cytosol]
   Genes: WP_025065847.1 or WP_025066353.1

29. Lactose transport via proton symport (LCTSt)
   H+ [extracellular space] + Lactose [extracellular space] <=> H+ [cytosol] + Lactose [cytosol]

30. Malate transport via proton symport (3 H) (MALt2_3)
   3 H+ [extracellular space] + L-Malate [extracellular space] => 3 H+ [cytosol] + L-Malate [cytosol]
   Genes: WP_060544145.1

31. Maltotetraose transport via ABC system (MALTTTRabc), EC 3.6.3
   ATP [cytosol] + H2O [cytosol] + Maltotetraose [extracellular space] => ADP [cytosol] + H+ [cytosol] + Maltotetraose [cytosol] + Phosphate [cytosol]

32. Methanol diffusion (MEOHt2)
   Methanol [extracellular space] <=> Methanol [cytosol]

33. L methionine reversible transport via proton symport (METt2r)
   H+ [extracellular space] + L-Methionine [extracellular space] <=> H+ [cytosol] + L-Methionine [cytosol]

34. Ammonia reversible transport (NH4t)
   Ammonium [extracellular space] <=> Ammonium [cytosol]
   Genes: none (spontaneous)

35. O2 transport  diffusion (O2t)
   O2 [extracellular space] <=> O2 [cytosol]
   Genes: none (spontaneous)

36. Phosphate reversible transport via symport (PIt2r)
   H+ [extracellular space] + Phosphate [extracellular space] <=> H+ [cytosol] + Phosphate [cytosol]
   Genes: WP_025065052.1

37. Spermidine transport out via proton antiport (SPMDt3)
   Spermidine [cytosol] + H+ [extracellular space] => H+ [cytosol] + Spermidine [extracellular space]

38. Uracil transport via facilated diffusion (URAt)
   Uracil [extracellular space] <=> Uracil [cytosol]
   Genes: WP_025066123.1

39. Uridine transport in via proton symport (URIt2)
   H+ [extracellular space] + Uridine [extracellular space] => H+ [cytosol] + Uridine [cytosol]
   Genes: WP_025065944.1

40. Xanthosine transport in via proton symport (XTSNt2)
   H+ [extracellular space] + Xanthosine [extracellular space] <=> H+ [cytosol] + Xanthosine [cytosol]
   Genes: WP_025065944.1

41. Citrate transport via succinate antiport (CITt7)
   Succinate [cytosol] + Citrate [extracellular space] => Citrate [cytosol] + Succinate [extracellular space]

42. Succintate transport via proton symport (3 H) (SUCCt2_3)
   3 H+ [extracellular space] + Succinate [extracellular space] => 3 H+ [cytosol] + Succinate [cytosol]
   Genes: WP_060544145.1

Genes: WP_025066267.1, WP_060544145.1, WP_025065944.1, WP_025065049.1, WP_025065407.1, WP_025065050.1, WP_025065847.1, WP_025066353.1, WP_025065052.1, WP_025066123.1